# Tryptophan metabolism - Legionella pneumophila subsp. pneumophila ATCC 43290 (serogroup 12)
KEGG pathway lpe00380
Organism: Legionella pneumophila subsp. pneumophila ATCC 43290 (serogroup 12) (Prokaryotes > Bacteria > other Gammaproteobacteria > Legionella)
Genes are placed on KEGG's reference pathway by orthology. The organism may not use every step.
Class: Metabolism > Amino acid metabolism

[Reactions]
L-Kynurenine => 3-Hydroxy-L-kynurenine. L-Kynurenine + Oxygen + NADPH + H+ <=> 3-Hydroxy-L-kynurenine + NADP+ + H2O (R01960, EC 1.14.13.9). Catalysed by kynurenine 3-monooxygenase: lp12_0913.
3-Hydroxyanthranilate => Cinnavalininate. 2 3-Hydroxyanthranilate + 4 Oxygen <=> Cinnavalininate + 2 Superoxide + 2 Hydrogen peroxide + 2 H+ (R02670, EC 1.11.1.21). Catalysed by catalase-peroxidase: lp12_0196, lp12_2382.
(Indol-3-yl)acetamide => Indole-3-acetate. (Indol-3-yl)acetamide + H2O <=> Indole-3-acetate + Ammonia (R03096, EC 3.5.1.4). Catalysed by amidase: lp12_2348, lp12_2842.
2-Oxoadipate => Glutaryl-CoA. 2-Oxoadipate + CoA + NAD+ <=> Glutaryl-CoA + CO2 + NADH + H+ (R01933, EC 1.2.1.-). Catalysed by dihydrolipoyl dehydrogenase: lp12_1440; 2-oxoglutarate dehydrogenase E2 component (dihydrolipoamide succinyltransferase): lp12_0538.
Glutaryl-CoA => Crotonoyl-CoA. Glutaryl-CoA + Electron-transferring flavoprotein <=> Crotonoyl-CoA + Reduced electron-transferring flavoprotein + CO2 (R02488, EC 1.3.8.6). Catalysed by glutaryl-CoA dehydrogenase: lp12_2573.
Crotonoyl-CoA => (S)-3-Hydroxybutanoyl-CoA. (S)-3-Hydroxybutanoyl-CoA <=> Crotonoyl-CoA + H2O (R03026, EC 4.2.1.17). Catalysed by 3-hydroxyacyl-CoA dehydrogenase / enoyl-CoA hydratase / 3-hydroxybutyryl-CoA epimerase: lp12_1534.
(S)-3-Hydroxybutanoyl-CoA => Acetoacetyl-CoA. (S)-3-Hydroxybutanoyl-CoA + NAD+ <=> Acetoacetyl-CoA + NADH + H+ (R01975, EC 1.1.1.35). Catalysed by 3-hydroxyacyl-CoA dehydrogenase / enoyl-CoA hydratase / 3-hydroxybutyryl-CoA epimerase: lp12_1534.
Acetoacetyl-CoA => Acetyl-CoA. 2 Acetyl-CoA <=> CoA + Acetoacetyl-CoA (R00238, EC 2.3.1.9). Catalysed by acetyl-CoA C-acetyltransferase: lp12_1535, lp12_1764.
